A KEGG organism pathway
Organism: Rhodoferax sp. GW822-FHT02A01 (Prokaryotes > Bacteria > Betaproteobacteria > Rhodoferax)
Genes are placed on KEGG's reference pathway by orthology. The organism may not use every step.
Only part of this genome's gene assignments is listed here.

Reactions:
* 4-Maleylacetoacetate <=> 4-Fumarylacetoacetate (R03181, EC 5.2.1.2). Catalysed by maleylacetoacetate isomerase: maiA (AAGF34_07520).

This pathway is Styrene degradation - Rhodoferax sp. GW822-FHT02A01.
KEGG pathway rhog00643
Class: Metabolism > Xenobiotics biodegradation and metabolism
